One subsystem of BC01_69 (blhansen/GEM_method_review), a genome-scale metabolic model of an organism or community that the file does not name: 3 reactions and 4 genes.
The model file names no subsystems; reactions are grouped by the subsystem or pathway that their identifiers have in BiGG, VMH, KEGG or MetaCyc, so a group may be only a fragment of its pathway.

- H2O + diphosphate(3-) -> H+ + 2 phosphate in the peroxisome. Pyrophosphate phosphohydrolase EC:3.6.1.1, encoded by HGNC:28883 or HGNC:30042 or HGNC:9226.
- AMP(2-) + diphosphate(3-) <-> adenine + 5-O-phosphonato-alpha-D-ribofuranosyl diphosphate(5-) in the extracellular space. AMP:pyrophosphate phosphoribosyltransferase Purine metabolism EC:2.4.2.7 (EC 2.4.2.8), encoded by HGNC:626.
- ADP(3-) [cytoplasm] + ATP(4-) [peroxisome] <-> ADP(3-) [peroxisome] + ATP(4-) [cytoplasm]. Utilized transport (EC 2.7.4.6), no gene assigned.

Subsystem: Purine catabolism